# Cardiolipin Biosynthesis CL(18:2(9Z,12Z)/18:0/18:2(9Z,12Z)/16:0) (SMP0657173)

Organism: Rattus norvegicus
Category: Metabolite Pathway / Metabolic
Propagated by homology from SMP0217272

## Description
Cardiolipin (CL) is an important component of the inner mitochondrial membrane where it constitutes about 20% of the total lipid composition. It is essential for the optimal function of numerous enzymes that are involved in mitochondrial energy metabolism (Wikipedia). Cardiolipin biosynthesis occurs mainly in the mitochondria, but there also exists an alternative synthesis route for CDP-diacylglycerol that takes place in the endoplasmic reticulum. This second route may supplement this pathway. All membrane-localized enzymes are coloured dark green in the image. First, dihydroxyacetone phosphate (or glycerone phosphate) from glycolysis is used by the cytosolic enzyme glycerol-3-phosphate dehydrogenase [NAD(+)] to synthesize sn-glycerol 3-phosphate. Second, the mitochondrial outer membrane enzyme glycerol-3-phosphate acyltransferase esterifies an acyl-group to the sn-1 position of sn-glycerol 3-phosphate to form 1-acyl-sn-glycerol 3-phosphate (lysophosphatidic acid or LPA). Third, the enzyme 1-acyl-sn-glycerol-3-phosphate acyltransferase converts LPA into phosphatidic acid (PA or 1,2-diacyl-sn-glycerol 3-phosphate) by esterifying an acyl-group to the sn-2 position of the glycerol backbone. PA is then transferred to the inner mitochondrial membrane to continue cardiolipin synthesis. Fourth, magnesium-dependent phosphatidate cytidylyltransferase catalyzes the conversion of PA into CDP-diacylglycerol. Fifth, CDP-diacylglycerol--glycerol-3-phosphate 3-phosphatidyltransferase synthesizes phosphatidylglycerophosphate (PGP). Sixth, phosphatidylglycerophosphatase and protein-tyrosine phosphatase dephosphorylates PGP to form phosphatidylglycerol (PG). Last, cardiolipin synthase catalyzes the synthesis of cardiolipin by transferring a phosphatidyl group from a second CDP-diacylglycerol to PG. It requires a divalent metal cation cofactor.

## References
PMID 15057822, PMID 22673903, PMID 15489334, PMID 15632090